No description (dengxiao01/model_contorl): Nucleotide Salvage Pathway
Organism: Flavobacterium psychrophilum JIP02/86
11 reactions and 8 genes.
The model file names no subsystems; reactions are grouped by the subsystem or pathway that their identifiers have in BiGG, VMH, KEGG or MetaCyc, so a group may be only a fragment of its pathway.

- diphosphate + dIMP + H(+) ⇌ dITP + H2O in the generic compartment 1. mnxr145805 (EC 3.6.1.-, 3.6.1.19, 3.6.1.66, 3.6.1.9), encoded by FP1819.
- adenine + H(+) + H2O ⇌ NH4(+) + hypoxanthine in the generic compartment 1. mnxr152871 (EC 3.5.4.2), encoded by ade;FP1059.
- GDP + H(+) + phosphate ⇌ GTP + H2O in the generic compartment 1. mnxr188537 (EC 2.3.1.193, 2.7.7.4, 3.1.3.2, 3.6.1.15, 3.6.1.3, 3.6.1.5, 3.6.4.13, 3.6.5.1, 3.6.5.2, 3.6.5.3, 3.6.5.4, 3.6.5.5, 3.6.5.6, 3.6.5.n1), encoded by lepA;FP2242.
- XTP + H2O ⇌ XMP + diphosphate + H(+) in the generic compartment 1. mnxr188541 (EC 3.6.1.-, 3.6.1.19, 3.6.1.66, 3.6.1.9), encoded by FP1819.
- UTP + H2O ⇌ UMP + diphosphate + H(+) in the generic compartment 1. mnxr188547 (EC 3.6.1.19, 3.6.1.23, 3.6.1.8, 3.6.1.9), encoded by FP1422.
- UDP + ADP ⇌ UMP + ATP in the generic compartment 1. mnxr188974 (EC 2.7.4.14, 2.7.4.22, 2.7.4.25, 2.7.4.4, 2.7.4.8), encoded by pyrH;FP0435.
- IMP + diphosphate + H(+) ⇌ ITP + H2O in the generic compartment 1. mnxr188549 (EC 3.6.1.-, 3.6.1.19, 3.6.1.66, 3.6.1.8, 3.6.1.9), encoded by FP1819.
- (6R)-5,10-methylene-5,6,7,8-tetrahydrofolate + dUMP ⇌ dTMP + 7,8-dihydrofolate in the generic compartment 1. mnxr188916 (EC 2.1.1.45), encoded by thyA;FP0333.
- CDP + ADP ⇌ CMP + ATP in the generic compartment 1. mnxr190870 (EC 2.7.4.14, 2.7.4.25), encoded by cmk;FP1712.
- ATP + AMP ⇌ 2 ADP in the generic compartment 1. mnxr95450 (EC 2.7.4.10, 2.7.4.3, 2.7.4.4, 2.7.4.8), encoded by adk;FP1359.
- dCMP + ATP ⇌ ADP + dCDP in the generic compartment 1. mnxr97053 (EC 2.7.4.13, 2.7.4.14, 2.7.4.25), encoded by cmk;FP1712.

Genes: FP1819, ade;FP1059, lepA;FP2242, FP1422, thyA;FP0333, pyrH;FP0435, cmk;FP1712, adk;FP1359